One subsystem of Generated by homology with MetaCyc database (JunGeng/Microbiota-D3), a genome-scale metabolic model of Lancefieldella rimae ATCC 49626: 6 reactions and 5 genes.

reaction | equation | compartment | EC | gene rule | PMID
N-acetylglucosamine-6-phosphate deacetylase | N-Acetyl-D-glucosamine 6-phosphate + H2O -> acetate + D-Glucosamine phosphate | system | 3.5.1.25 | nagA [WP_003150625.1] | -
phosphoglucosamine mutase | D-Glucosamine phosphate <-> alpha-D-glucosamine 1-phosphate | system | 5.4.2.10 | glmM [WP_003149307.1] | -
glucosamine-1-phosphate N-acetyltransferase;glucosamine-1-phosphate acetyltransferase | acetyl-CoA + alpha-D-glucosamine 1-phosphate -> coenzyme A + N-acetyl-alpha-D-glucosamine 1-phosphate + H+ | system | 2.3.1.157 | glmU [WP_003149084.1] | -
UDP-N-acetylglucosamine pyrophosphorylase;N-acetylglucosamine-1-phosphate uridylyltransferase;N-acetylglucosamine-1-phosphate uridyltransferase;UDP-N-acetylglucosamine diphosphorylase | N-acetyl-alpha-D-glucosamine 1-phosphate + H+ + UTP -> diphosphate + UDP-N-acetyl-alpha-D-glucosamine | system | 2.7.7.23 | glmU [WP_003149084.1] | -
UDP-N-acetylglucosamine 1-carboxyvinyltransferase;UDP-N-acetylglucosamine enolpyruvyl transferase | phosphoenolpyruvate + UDP-N-acetyl-alpha-D-glucosamine -> phosphate + UDP-N-acetyl-alpha-D-glucosamine-enolpyruvate | system | 2.5.1.7 | murA [WP_003149610.1] | -
UDP-N-acetylenolpyruvylglucosamine reductase;UDP-N-acetylenolpyruvoylglucosamine reductase | NADPH + H+ + UDP-N-acetyl-alpha-D-glucosamine-enolpyruvate -> NADP+ + UDP-N-acetyl-alpha-D-muramate | system | 1.3.1.98 | murB [WP_003150553.1] | -

Genes: glmM, glmU, murB, murA, nagA

Subsystem: anhydromuropeptides recycling I